AGORA2 Bifidobacterium animalis lactis V9: Purine synthesis
Organism: Bifidobacterium animalis lactis V9
12 reactions and 10 genes.

- N6-(1,2-Dicarboxyethyl)-AMP ⇌ AMP + Fumarate in the cytosol. adenylsuccinate lyase (EC 4.3.2.2), encoded by 573236.5.peg.661.
- (S)-2-[5-Amino-1-(5-phospho-D-ribosyl)imidazole-4-carboxamido]succinate ⇌ 5-Amino-1-(5-Phospho-D-ribosyl)imidazole-4-carboxamide + Fumarate in the cytosol. adenylosuccinate lyase (EC 4.3.2.2), encoded by 573236.5.peg.661.
- 10-Formyltetrahydrofolate + 5-Amino-1-(5-Phospho-D-ribosyl)imidazole-4-carboxamide ⇌ 5-Formamido-1-(5-phospho-D-ribosyl)imidazole-4-carboxamide + 5,6,7,8-Tetrahydrofolate in the cytosol. Phosphoribosylaminoimidazolecarboxamide Formyltransferase (EC 2.1.2.3), encoded by 573236.5.peg.824.
- Water + IMP ⇌ 5-Formamido-1-(5-phospho-D-ribosyl)imidazole-4-carboxamide in the cytosol. IMP Cyclohydrolase (EC 2.1.2.3, 3.5.4.10), encoded by 573236.5.peg.824.
- L-glutamine + Water + 5-Phospho-alpha-D-ribose 1-diphosphate → L-glutamate + Diphosphate + 5-Phospho-beta-D-ribosylamine in the cytosol. Glutamine Phosphoribosyldiphosphate Amidotransferase (EC 2.4.2.14), encoded by 573236.5.peg.613.
- ATP + Glycine + 5-Phospho-beta-D-ribosylamine → ADP + N1-(5-Phospho-D-ribosyl)glycinamide + proton + hydrogenphosphate in the cytosol. phosphoribosylglycinamide synthetase (EC 6.3.4.13), encoded by 573236.5.peg.611.
- 10-Formyltetrahydrofolate + N1-(5-Phospho-D-ribosyl)glycinamide → N2-Formyl-N1-(5-phospho-D-ribosyl)glycinamide + proton + 5,6,7,8-Tetrahydrofolate in the cytosol. phosphoribosylglycinamide formyltransferase, irreversible (EC 2.1.2.2), encoded by 573236.5.peg.629.
- ATP + N2-Formyl-N1-(5-phospho-D-ribosyl)glycinamide + L-glutamine + Water → ADP + 2-(Formamido)-N1-(5-phospho-D-ribosyl)acetamidine + L-glutamate + proton + hydrogenphosphate in the cytosol. Phosphoribosylformylglycinamidine Synthase (EC 6.3.5.3), encoded by 573236.5.peg.627.
- ATP + 2-(Formamido)-N1-(5-phospho-D-ribosyl)acetamidine → ADP + 5-amino-1-(5-phospho-D-ribosyl)imidazole + 2 proton + hydrogenphosphate in the cytosol. phosphoribosylaminoimidazole synthase (EC 6.3.3.1), encoded by 573236.5.peg.612.
- 5-amino-1-(5-phospho-D-ribosyl)imidazole + ATP + Bicarbonate → 5-amino-1-(5-phospho-D-ribosyl)imidazole-4-carboxylate + ADP + proton + hydrogenphosphate in the cytosol. Phosphoribosylaminoimidazole carboxylase (EC 4.1.1.21), encoded by 573236.5.peg.606 and 573236.5.peg.607.
- 5-amino-1-(5-phospho-D-ribosyl)imidazole-4-carboxylate + L-aspartate + ATP → (S)-2-[5-Amino-1-(5-phospho-D-ribosyl)imidazole-4-carboxamido]succinate + ADP + proton + hydrogenphosphate in the cytosol. phosphoribosylaminoimidazolesuccinocarboxamide synthase (EC 6.3.2.6), encoded by 573236.5.peg.628.
- ATP + Formate + N1-(5-Phospho-D-ribosyl)glycinamide → ADP + N2-Formyl-N1-(5-phospho-D-ribosyl)glycinamide + proton + hydrogenphosphate in the cytosol. GAR transformylase-T (EC 2.1.2.-), encoded by 573236.5.peg.629.

Genes: 573236.5.peg.661, 573236.5.peg.824, 573236.5.peg.606, 573236.5.peg.607, 573236.5.peg.629, 573236.5.peg.613, 573236.5.peg.611, 573236.5.peg.612, 573236.5.peg.628, 573236.5.peg.627